Glycerophospholipid metabolism in Cyanothece sp. (strain PCC 7425 / ATCC 29141)
Subsystem of Path2Models BMID000000140888, a genome-scale metabolic model of Cyanothece sp. (strain PCC 7425 / ATCC 29141). It holds 10 reactions and 17 genes.
The model assigns no subsystems; reactions are grouped by the KEGG pathway of their KEGG reaction, so a group may be only a fragment of its pathway. Arrows are two-way because the pipeline did not curate directions.

1. sn-Glycerol-3-phosphate:NAD+ 2-oxidoreductase, EC 1.1.1.261, 1.1.1.8, 1.1.1.94
   H(+) + NADH(2-) + glycerone phosphate ⇌ sn-glycerol 3-phosphate(2-) + NAD(+)  (intracellular)
   Genes: Cyan7425_2777
   KEGG R00842

2. acyl-CoA:sn-glycerol-3-phosphate 1-O-acyltransferase, EC 2.3.1.15
   CoA + 1-acyl-sn-glycerol 3-phosphate ⇌ acyl-CoA + sn-glycerol 3-phosphate(2-)  (intracellular)
   Genes: Cyan7425_0247 or Cyan7425_2501 or MetaCyc_GJDE_2327_MONOMER
   KEGG R00851

3. acyl-CoA:1-acyl-sn-glycerol-3-phosphate 2-O-acyltransferase, EC 2.3.1.51
   a 1,2-diacylglycerol-3-phosphate + CoA ⇌ 1-acyl-sn-glycerol 3-phosphate + acyl-CoA  (intracellular)
   Genes: Cyan7425_4391 or MetaCyc_GJDE_4236_MONOMER
   KEGG R02241

4. sn-Glycerol-3-phosphate:NADP+ 2-oxidoreductase, EC 1.1.1.261, 1.1.1.94
   H(+) + NADPH + glycerone phosphate ⇌ NADP(+) + sn-glycerol 3-phosphate(2-)  (intracellular)
   Genes: Cyan7425_2777 or MetaCyc_GJDE_2606_MONOMER
   KEGG R00844

5. CDP-diacylglycerol:sn-glycerol-3-phosphate 3-phosphatidyltransferase, EC 2.7.8.5
   H(+) + CMP + 3-(3-sn-phosphatidyl)-sn-glycerol 1-phosphate ⇌ a CDP-diacylglycerol + sn-glycerol 3-phosphate(2-)  (intracellular)
   Genes: Cyan7425_3841 or Cyan7425_4867 or MetaCyc_GJDE_4714_MONOMER
   KEGG R01801

6. CTP:phosphatidate cytidyltransferase, EC 2.7.7.41
   H(+) + diphosphate(3-) + a CDP-diacylglycerol ⇌ H(+) + a 1,2-diacylglycerol-3-phosphate + CTP(3-)  (intracellular)
   Genes: Cyan7425_2080 or Cyan7425_3840 or MetaCyc_GJDE_1901_MONOMER or MetaCyc_GJDE_3669_MONOMER or MetaCyc_GJDE_3679_MONOMER
   KEGG R01799

7. ATP:1,2-diacylglycerol 3-phosphotransferase, EC 2.7.1.107
   H(+) + a 1,2-diacylglycerol-3-phosphate + ADP ⇌ ATP + 1,2-diacyl-sn-glycerol  (intracellular)
   Genes: Cyan7425_4493 or MetaCyc_GJDE_4339_MONOMER
   KEGG R02240

8. 1,2-diacyl-sn-glycerol 3-phosphate phosphohydrolase, EC 3.1.3.4, 3.1.3.81
   1,2-diacyl-sn-glycerol + phosphate ⇌ a 1,2-diacylglycerol-3-phosphate + H2O  (intracellular)
   Genes: Cyan7425_4493
   KEGG R02239

9. CTP:1,2-diacyl-sn-glycerol 3-phosphotransferase, EC 2.7.1.174
   H(+) + a 1,2-diacylglycerol-3-phosphate + CDP ⇌ 1,2-diacyl-sn-glycerol + CTP(3-)  (intracellular)
   Genes: Cyan7425_4493
   KEGG R09944

10. Phosphatidylglycerophosphate phosphohydrolase, EC 3.1.3.27
   H2O + 3-(3-sn-phosphatidyl)-sn-glycerol 1-phosphate ⇌ sn-glycerol 3-phosphate(2-) + phosphate  (intracellular)
   KEGG R02029